AGORA2 Staphylococcus aureus A8796: Inositol phosphate metabolism
Organism: Staphylococcus aureus A8796
3 reactions and 1 gene.

- Water + 1D-myo-inositol 1-phosphate(2-) -> myo-inositol + hydrogenphosphate in the cytosol. Myo-Inositol 1-Phosphatase (EC 3.1.3.25), encoded by SLAG_RS16480.
- Water + 1D-myo-inositol 3-phosphate(2-) -> myo-inositol + hydrogenphosphate in the cytosol. Myo-Inositol 3-Phosphatase (EC 3.1.3.25), encoded by SLAG_RS16480.
- Water + 1D-myo-inositol 4-phosphate(2-) -> myo-inositol + hydrogenphosphate in the cytosol. Myo-Inositol 4-Phosphatase (EC 3.1.3.25), encoded by SLAG_RS16480.